Reactions with no subsystem in Desulfoscipio gibsoniae DSM 7213 (part 2 of 2)
Subsystem of KBase model GCF_000233715.2, a genome-scale metabolic model of Desulfoscipio gibsoniae DSM 7213. It holds 230 reactions and 205 genes.

- 10-methyl-3-hydroxy-dodecanoyl-ACP -> H2O + 10-methyl-trans-dodec-2-enoyl-ACP in the cytosol. 10-methyl-3-hydroxy-dodecanoyl-ACP hydro-lyase (EC 4.2.1.0), no gene assigned.
- NADH + H+ + 10-methyl-trans-dodec-2-enoyl-ACP -> NAD + 10-methyl-dodecanoyl-ACP in the cytosol. 10-methyl-trans-dodec-2-enoyl-ACP:NAD+ oxidoreductase (A-specific) (EC 1.3.1.0), no gene assigned.
- Malonyl-acyl-carrierprotein- + 10-methyl-dodecanoyl-ACP -> CO2 + ACP + 12-methyl-3-oxo-tetra-decanoyl-ACP in the cytosol. 10-methyl-dodecanoyl-ACP:malonyl-[acyl-carrier-protein] C-acyltransferase (decarboxylating) (EC 2.3.1.0), encoded by DESGI_RS13390 and DESGI_RS13365 and DESGI_RS16290.
- NADPH + H+ + 12-methyl-3-oxo-tetra-decanoyl-ACP <-> NADP + 12-methyl-3-hydroxy-tetra-decanoyl-ACP in the cytosol. 12-methyl-3-oxo-tetra-decanoyl-ACP:NADP+ oxidoreductase (EC 1.1.1.0), encoded by DESGI_RS13375 and DESGI_RS04180 and DESGI_RS03045 and DESGI_RS03155 and DESGI_RS05425 and DESGI_RS03160 and DESGI_RS09340 and DESGI_RS03040.
- 12-methyl-3-hydroxy-tetra-decanoyl-ACP -> H2O + 12-methyl-trans-tetra-dec-2-enoyl-ACP in the cytosol. 12-methyl-3-hydroxy-tetra-decanoyl-ACP hydro-lyase (EC 4.2.1.0), no gene assigned.
- NADH + H+ + 12-methyl-trans-tetra-dec-2-enoyl-ACP -> NAD + 12-methyl-tetra-decanoyl-ACP in the cytosol. 12-methyl-trans-tetra-dec-2-enoyl-ACP:NAD+ oxidoreductase (A-specific) (EC 1.3.1.0), no gene assigned.
- Malonyl-acyl-carrierprotein- + 12-methyl-tetra-decanoyl-ACP -> CO2 + ACP + 14-methyl-3-oxo-hexa-decanoyl-ACP in the cytosol. 12-methyl-tetra-decanoyl-ACP:malonyl-[acyl-carrier-protein] C-acyltransferase (decarboxylating) (EC 2.3.1.0), encoded by DESGI_RS13390 and DESGI_RS13365 and DESGI_RS16290.
- NADPH + H+ + 14-methyl-3-oxo-hexa-decanoyl-ACP <-> NADP + 14-methyl-3-hydroxy-hexa-decanoyl-ACP in the cytosol. 14-methyl-3-oxo-hexa-decanoyl-ACP:NADP+ oxidoreductase (EC 1.1.1.0), encoded by DESGI_RS13375 and DESGI_RS04180 and DESGI_RS03045 and DESGI_RS03155 and DESGI_RS05425 and DESGI_RS03160 and DESGI_RS09340 and DESGI_RS03040.
- 14-methyl-3-hydroxy-hexa-decanoyl-ACP -> H2O + 14-methyl-trans-hexa-dec-2-enoyl-ACP in the cytosol. 14-methyl-3-hydroxy-hexa-decanoyl-ACP hydro-lyase (EC 4.2.1.0), no gene assigned.
- NADH + H+ + 14-methyl-trans-hexa-dec-2-enoyl-ACP -> NAD + 14-methyl-hexa-decanoyl-ACP in the cytosol. 14-methyl-trans-hexa-dec-2-enoyl-ACP:NAD+ oxidoreductase (A-specific) (EC 1.3.1.0), no gene assigned.
- Citrate <-> Isocitrate in the cytosol. citrate hydroxymutase (EC 4.2.1.3), encoded by DESGI_RS07440.
- -> DNA replication in the cytosol. DNA replication, encoded by DESGI_RS08645 and DESGI_RS06505 and DESGI_RS11735 and DESGI_RS00040 and DESGI_RS11980 and DESGI_RS11645 and DESGI_RS00010 and DESGI_RS00700 and DESGI_RS00035 and DESGI_RS13910 and DESGI_RS09655 and DESGI_RS06215 and DESGI_RS04885 and DESGI_RS00425 and DESGI_RS11730 and DESGI_RS22730 and DESGI_RS22580 and DESGI_RS00015 and DESGI_RS13600.
- Isopentenyldiphosphate + all-trans-Heptaprenyl diphosphate -> PPi + H+ + Farnesylfarnesylgeraniol in the cytosol. rxn12008 (EC 2.5.1.-), encoded by DESGI_RS10095.
- H2O + gly-asp-L <-> Glycine + L-Aspartate in the cytosol. aminopeptidase (EC 3.4.13.18), encoded by (DESGI_RS01860 and DESGI_RS16025) or DESGI_RS12545.
- H2O + Gly-Phe <-> Glycine + L-Phenylalanine in the cytosol. Gly-Phe aminopeptidase (EC 3.4.11.2), encoded by (DESGI_RS01860 and DESGI_RS16025) or DESGI_RS12545.
- H2O + L-alanylglycine <-> Glycine + L-Alanine in the cytosol. aminopeptidase (EC 3.4.13.18), encoded by (DESGI_RS01860 and DESGI_RS16025) or DESGI_RS12545.
- H2O + Gly-Tyr <-> Glycine + L-Tyrosine in the cytosol. Gly-Try aminopeptidase (EC 3.4.11.2), encoded by (DESGI_RS01860 and DESGI_RS16025) or DESGI_RS12545.
- H2O + Gly-Gln <-> Glycine + L-Glutamine in the cytosol. aminopeptidase (EC 3.4.13.18), encoded by (DESGI_RS01860 and DESGI_RS16025) or DESGI_RS12545.
- H2O + Gly-Cys <-> Glycine + L-Cysteine in the cytosol. Gly-Cys aminopeptidase (EC 3.4.11.2), encoded by (DESGI_RS01860 and DESGI_RS16025) or DESGI_RS12545.
- H2O + gly-glu-L <-> L-Glutamate + Glycine in the cytosol. methionyl aminopeptidase, encoded by (DESGI_RS01860 and DESGI_RS16025) or DESGI_RS12545.
- ATP + L-Glutamate + 10-Formyltetrahydrofolate -> ADP + Phosphate + H+ + 10-Formyl-THF-L-glutamate in the cytosol. 10-Formyltetrahydrofolate:L-glutamate ligase (ADP-forming) (EC 6.3.2.12, 6.3.2.17), encoded by DESGI_RS15730.
- H2O + ala-L-glu-L <-> L-Glutamate + L-Alanine in the cytosol. methionyl aminopeptidase, encoded by (DESGI_RS01860 and DESGI_RS16025) or DESGI_RS12545.
- 2-Oxoglutarate + 4-Hydroxy-L-glutamate <-> L-Glutamate + 4-Hydroxy-2-oxoglutarate in the cytosol. 4-Hydroxy-L-glutamate:2-oxoglutarate aminotransferase (EC 2.6.1.23), encoded by DESGI_RS02525 and DESGI_RS22070 and DESGI_RS14295 and DESGI_RS15545 and DESGI_RS19295.
- H2O + ala-L-Thr-L <-> L-Alanine + L-Threonine in the cytosol. methionyl aminopeptidase, encoded by (DESGI_RS01860 and DESGI_RS16025) or DESGI_RS12545.
- H2O + Ala-Gln <-> L-Alanine + L-Glutamine in the cytosol. aminopeptidase (EC 3.4.13.18), encoded by (DESGI_RS01860 and DESGI_RS16025) or DESGI_RS12545.
- H2O + ala-L-asp-L <-> L-Alanine + L-Aspartate in the cytosol. aminopeptidase (EC 3.4.13.18), encoded by (DESGI_RS01860 and DESGI_RS16025) or DESGI_RS12545.
- H2O + Ala-His <-> L-Alanine + L-Histidine in the cytosol. aminopeptidase (EC 3.4.13.18), encoded by (DESGI_RS01860 and DESGI_RS16025) or DESGI_RS12545.
- H2O + H+ + met-L-ala-L <-> L-Alanine + L-Methionine in the cytosol. methionyl aminopeptidase, encoded by (DESGI_RS01860 and DESGI_RS16025) or DESGI_RS12545.
- H2O + Gly-Met <-> Glycine + L-Methionine in the cytosol. aminopeptidase (EC 3.4.13.18), encoded by (DESGI_RS01860 and DESGI_RS16025) or DESGI_RS12545.
- H2O + Gly-Leu <-> Glycine + L-Leucine in the cytosol. Gly-Leu aminopeptidase (EC 3.4.11.2), encoded by (DESGI_RS01860 and DESGI_RS16025) or DESGI_RS12545.
- H2O + gly-asn-L <-> Glycine + L-Asparagine in the cytosol. methionyl aminopeptidase, encoded by (DESGI_RS01860 and DESGI_RS16025) or DESGI_RS12545.
- 24 UDP-glucose + Isopentadecanoyllipoteichoic acid (n=24), linked, unsubstituted <-> 24 UDP + Isopentadecanoyllipoteichoic acid (n=24), linked, glucose substituted in the cytosol. isopentadecanoyl-lipoteichoic acid synthesis (n=24), linked, glucose substituted (EC 2.4.1.52), encoded by DESGI_RS20685.
- Malonyl-acyl-carrierprotein- + 4-methyl-pentanoyl-ACP -> CO2 + ACP + 6-methyl-3-oxo-heptanoyl-ACP in the cytosol. 4-methyl-pentanoyl-ACP:malonyl-[acyl-carrier-protein] C-acyltransferase (decarboxylating) (EC 2.3.1.0), encoded by DESGI_RS13390 and DESGI_RS13365 and DESGI_RS16290.
- NADPH + H+ + 6-methyl-3-oxo-heptanoyl-ACP <-> NADP + 6-methyl-3-hydroxy-heptanoyl-ACP in the cytosol. 6-methyl-3-oxo-heptanoyl-ACP:NADP+ oxidoreductase (EC 1.1.1.0), encoded by DESGI_RS13375 and DESGI_RS04180 and DESGI_RS03045 and DESGI_RS03155 and DESGI_RS05425 and DESGI_RS03160 and DESGI_RS09340 and DESGI_RS03040.
- NAD + TTP <-> NADP + H+ + dTDP in the cytosol. NAD kinase (dTTP) (EC 2.7.1.23), encoded by DESGI_RS12405.
- 24 UDP-N-acetylglucosamine + Palmitoyllipoteichoic acid (n=24), linked, unsubstituted <-> 24 UDP + Palmitoyllipoteichoic acid (n=24), linked, N-acetyl-D-glucosamine in the cytosol. palmitoyl-lipoteichoic acid synthesis (n=24), linked, N-acetylglucosamine substituted (EC 2.7.8.-), encoded by DESGI_RS20675 and DESGI_RS12360.
- H2O + gly-pro-L -> Glycine + L-Proline in the cytosol. methionyl aminopeptidase, encoded by (DESGI_RS01860 and DESGI_RS16025) or DESGI_RS12545.
- O2 + 2 2-Methylbutyryl-CoA <-> 2 H2O + 2 Tiglyl-CoA in the cytosol. (S)-2-methylbutanoyl-CoA:oxygen 2,3-oxidoreductase (EC 1.3.99.2), encoded by (DESGI_RS02470 and DESGI_RS22225) or (DESGI_RS09130 and DESGI_RS05440 and DESGI_RS21915 and DESGI_RS12970 and DESGI_RS02215 and DESGI_RS02265 and DESGI_RS01955 and DESGI_RS19070 and DESGI_RS03175 and DESGI_RS08435 and DESGI_RS02375 and DESGI_RS15835 and DESGI_RS03060).
- ATP + CoA + fa4 -> PPi + AMP + fa4coa in the cytosol. FACOAL150(anteiso) (EC 6.2.1.3), encoded by DESGI_RS02390 and DESGI_RS19550 and DESGI_RS18920 and DESGI_RS05355 and DESGI_RS19065 and DESGI_RS11080 and DESGI_RS02435 and DESGI_RS09120 and DESGI_RS02395 and DESGI_RS12595 and DESGI_RS11450 and DESGI_RS05385 and DESGI_RS06745 and DESGI_RS12590 and DESGI_RS08440 and DESGI_RS09215 and DESGI_RS11615 and DESGI_RS02235 and DESGI_RS15980 and DESGI_RS17525 and DESGI_RS12955.
- Malonyl-acyl-carrierprotein- + 6-methyl-heptanoyl-ACP -> CO2 + ACP + 8-methyl-3-oxo-nonanoyl-ACP in the cytosol. 6-methyl-heptanoyl-ACP:malonyl-[acyl-carrier-protein] C-acyltransferase (decarboxylating) (EC 2.3.1.0), encoded by DESGI_RS13390 and DESGI_RS13365 and DESGI_RS16290.
- NADPH + H+ + 8-methyl-3-oxo-nonanoyl-ACP <-> NADP + 8-methyl-3-hydroxy-nonanoyl-ACP in the cytosol. 8-methyl-3-oxo-nonanoyl-ACP:NADP+ oxidoreductase (EC 1.1.1.0), encoded by DESGI_RS13375 and DESGI_RS05425 and DESGI_RS04180 and DESGI_RS03045 and DESGI_RS03155 and DESGI_RS03160 and DESGI_RS09340 and DESGI_RS03040.
- CO2 + Acetyl-CoA + H+ + Reducedferredoxin <-> CoA + Pyruvate + Oxidizedferredoxin in the cytosol. pyruvate ferredoxin oxidoreductase (EC 1.2.7.1), encoded by DESGI_RS05325 or DESGI_RS05320.
- TPP + ALCTT <-> Pyruvate + 2-Hydroxyethyl-ThPP in the cytosol. 2-Acetolactate pyruvate-lyase (carboxylating) (EC 2.2.1.6), encoded by DESGI_RS11240 and DESGI_RS14150 and DESGI_RS02805 and DESGI_RS02810 and DESGI_RS16260 and DESGI_RS02820.
- 2-Oxobutyrate + 2-Hydroxyethyl-ThPP <-> TPP + 2-Aceto-2-hydroxybutanoate in the cytosol. (S)-2-Aceto-2-hydroxybutanoate pyruvate-lyase (carboxylating) (EC 2.2.1.6), encoded by DESGI_RS11240 and DESGI_RS02805 and DESGI_RS14150 and DESGI_RS02810 and DESGI_RS16260 and DESGI_RS02820.
- 24 UDP-N-acetylglucosamine + Anteisopentadecanoyllipoteichoic acid (n=24), linked, unsubstituted <-> 24 UDP + Anteisopentadecanoyllipoteichoic acid (n=24), linked, N-acetyl-D-glucosamine in the cytosol. anteisopentadecanoyl-lipoteichoic acid synthesis (n=24), linked, N-acetylglucosamine substituted (EC 2.7.8.-), encoded by DESGI_RS12360 and DESGI_RS20675.
- ATP + H2CO3 + AIR -> ADP + Phosphate + H+ + 5'-Phosphoribosyl-4-carboxy-5-aminoimidazole in the cytosol. NCAIR synthetase and NCAIR mutase, encoded by DESGI_RS11925.
- H2O + AIR <-> 0.5 O2 + Phosphate + H+ + Glycolaldehyde + Toxopyrimidine in the cytosol. 4-amino-5-hydroxymethyl-2-methylpyrimidine synthetase, encoded by DESGI_RS04735 and DESGI_RS05155 and DESGI_RS05160 and DESGI_RS04130.
- Acetyl-CoA + Carboxybiotin-carboxyl-carrier protein -> Malonyl-CoA + Holo-[carboxylase] in the cytosol. Acetyl-CoA:carbon-dioxide ligase (ADP-forming) (EC 6.4.1.2), encoded by DESGI_RS09315 and DESGI_RS21910.
- H+ + dATP + GMP <-> GDP + dADP in the cytosol. guanylate kinase (GMP:dATP), encoded by DESGI_RS14280 and DESGI_RS10320.
- -> RNA transcription in the cytosol. RNA transcription, encoded by DESGI_RS13360 and DESGI_RS22650 and DESGI_RS01715 and DESGI_RS01895 and DESGI_RS08745 and DESGI_RS06510 and DESGI_RS01720 and DESGI_RS13115.
- H2O + Ala-Leu -> L-Alanine + L-Leucine in the cytosol. aminopeptidase (EC 3.4.13.18), encoded by (DESGI_RS01860 and DESGI_RS16025) or DESGI_RS12545.
- 24 UDP-glucose + Myristoyllipoteichoic acid (n=24), linked, unsubstituted <-> 24 UDP + Myristoyllipoteichoic acid (n=24), linked, glucose substituted in the cytosol. myristoyl-lipoteichoic acid synthesis (n=24), linked, glucose substituted (EC 2.4.1.52), encoded by DESGI_RS20685.
- ATP + CoA + fa12 -> PPi + AMP + fa12coa in the cytosol. FACOAL170(anteiso) (EC 6.2.1.3), encoded by DESGI_RS02390 and DESGI_RS19550 and DESGI_RS18920 and DESGI_RS05355 and DESGI_RS19065 and DESGI_RS11080 and DESGI_RS02435 and DESGI_RS09120 and DESGI_RS02395 and DESGI_RS12595 and DESGI_RS11450 and DESGI_RS05385 and DESGI_RS06745 and DESGI_RS12590 and DESGI_RS08440 and DESGI_RS09215 and DESGI_RS11615 and DESGI_RS15980 and DESGI_RS02235 and DESGI_RS17525 and DESGI_RS12955.
- -> Protein biosynthesis in the cytosol. Protein biosynthesis, encoded by DESGI_RS00450 and DESGI_RS01830 and DESGI_RS08795 and DESGI_RS22560 and DESGI_RS08030 and DESGI_RS17170 and DESGI_RS03550 and DESGI_RS08675 and DESGI_RS01780 and DESGI_RS13100 and DESGI_RS20140 and DESGI_RS01710 and DESGI_RS08050 and DESGI_RS13475 and DESGI_RS15640 and DESGI_RS11720 and DESGI_RS11725 and DESGI_RS01810 and DESGI_RS08020 and DESGI_RS15635 and DESGI_RS01785 and DESGI_RS11715 and DESGI_RS06305 and DESGI_RS01850 and DESGI_RS22585 and DESGI_RS08035 and DESGI_RS06440 and DESGI_RS01890 and DESGI_RS12870 and DESGI_RS01885 and DESGI_RS01800 and DESGI_RS12865 and DESGI_RS01625 and DESGI_RS15750 and DESGI_RS01700 and DESGI_RS06220 and DESGI_RS00085 and DESGI_RS13590 and DESGI_RS00005 and DESGI_RS01835 and DESGI_RS01790 and DESGI_RS01930 and DESGI_RS21970 and DESGI_RS00765 and DESGI_RS01750 and DESGI_RS01840 and DESGI_RS01925 and DESGI_RS01815 and DESGI_RS01820 and DESGI_RS01795 and DESGI_RS01760 and DESGI_RS01775 and DESGI_RS22575 and DESGI_RS15975 and DESGI_RS13130 and DESGI_RS01770 and DESGI_RS01615 and DESGI_RS01880 and DESGI_RS22050 and DESGI_RS01875 and DESGI_RS01900 and DESGI_RS01730 and DESGI_RS13405 and DESGI_RS01735 and DESGI_RS12215 and DESGI_RS01705 and DESGI_RS01765 and DESGI_RS12810 and DESGI_RS01845 and DESGI_RS01525 and DESGI_RS01805 and DESGI_RS06445 and DESGI_RS01825 and DESGI_RS01755 and DESGI_RS08045.
- Malonyl-acyl-carrierprotein- + 12-methyl-tridecanoyl-ACP -> CO2 + ACP + 14-methyl-3-oxo-pentadecanoyl-ACP in the cytosol. 12-methyl-tridecanoyl-ACP:malonyl-[acyl-carrier-protein] C-acyltransferase (decarboxylating) (EC 2.3.1.0), encoded by DESGI_RS13390 and DESGI_RS13365 and DESGI_RS16290.
- NADPH + H+ + 14-methyl-3-oxo-pentadecanoyl-ACP <-> NADP + 14-methyl-3-hydroxy-pentadecanoyl-ACP in the cytosol. 14-methyl-3-oxo-pentadecanoyl-ACP:NADP+ oxidoreductase (EC 1.1.1.0), encoded by DESGI_RS13375 and DESGI_RS04180 and DESGI_RS03045 and DESGI_RS03155 and DESGI_RS05425 and DESGI_RS03160 and DESGI_RS09340 and DESGI_RS03040.
- NADH + H+ + (2E)-Decenoyl-CoA -> NAD + Decanoyl-CoA in the cytosol. acyl-CoA dehydrogenase (decanoyl-CoA), encoded by DESGI_RS02470 and DESGI_RS22225.
- 24 UDP-glucose + Anteisopentadecanoyllipoteichoic acid (n=24), linked, unsubstituted <-> 24 UDP + Anteisopentadecanoyllipoteichoic acid (n=24), linked, glucose substituted in the cytosol. anteisopentadecanoyl-lipoteichoic acid synthesis (n=24), linked, glucose substituted (EC 2.4.1.52), encoded by DESGI_RS20685.
- Citrate <-> Acetate + Oxaloacetate in the cytosol. citrate oxaloacetate-lyase (forming acetate from the pro-S carboxymethyl group of citrate) (EC 4.1.3.6), encoded by DESGI_RS06120.
- ALCTT <-> 2-Oxo-3-hydroxyisovalerate in the cytosol. 2-Acetolactate methylmutase (EC 5.4.99.3), encoded by DESGI_RS02815.
- hexadecanoyl-acp + Malonyl-acyl-carrierprotein- -> CO2 + ACP + 3-Oxooctodecanoyl-ACP in the cytosol. 3-Oxooctodecanoyl-ACP:malonyl-[acyl-carrier-protein] C-acyltransferase (decarboxylating) (EC 2.3.1.0), encoded by DESGI_RS13390 and DESGI_RS13365 and DESGI_RS16290.
- NADPH + H+ + 3-Oxooctodecanoyl-ACP <-> NADP + 3-Hydroxyoctodecanoyl-ACP in the cytosol. 3-Hydroxyoctodecanoyl-ACP:NADP+ oxidoreductase (EC 1.1.1.0), encoded by DESGI_RS13375 and DESGI_RS05425 and DESGI_RS04180 and DESGI_RS03045 and DESGI_RS03155 and DESGI_RS03160 and DESGI_RS09340 and DESGI_RS03040.
- 24 UDP-N-acetylglucosamine + Isopentadecanoyllipoteichoic acid (n=24), linked, unsubstituted <-> 24 UDP + Isopentadecanoyllipoteichoic acid (n=24), linked, N-acetyl-D-glucosamine in the cytosol. isopentadecanoyl-lipoteichoic acid synthesis (n=24), linked, N-acetylglucosamine substituted (EC 2.7.8.-), encoded by DESGI_RS12360 and DESGI_RS20675.
- H2O + 5-Hydroxyisourate -> CO2 + H+ + (R)-Allantoin in the cytosol. rxn04132, no gene assigned.
- D-mannose-6-phosphate <-> D-fructose-6-phosphate in the cytosol. D-mannose-6-phosphate aldose-ketose-isomerase (EC 5.3.1.8), encoded by DESGI_RS07350.
- D-glucose-6-phosphate <-> D-fructose-6-phosphate in the cytosol. D-glucose-6-phosphate aldose-ketose-isomerase (EC 5.3.1.9), encoded by DESGI_RS20465.
- ATP + CoA + fa1 -> PPi + AMP + fa1coa in the cytosol. FACOAL140(ISO) (EC 6.2.1.3), encoded by DESGI_RS02390 and DESGI_RS19550 and DESGI_RS18920 and DESGI_RS05355 and DESGI_RS19065 and DESGI_RS11080 and DESGI_RS02435 and DESGI_RS09120 and DESGI_RS02395 and DESGI_RS12595 and DESGI_RS11450 and DESGI_RS05385 and DESGI_RS06745 and DESGI_RS12590 and DESGI_RS08440 and DESGI_RS09215 and DESGI_RS11615 and DESGI_RS15980 and DESGI_RS02235 and DESGI_RS17525 and DESGI_RS12955.
- 24 UDP-glucose + Isotetradecanoyllipoteichoic acid (n=24), linked, unsubstituted <-> 24 UDP + Isotetradecanoyllipoteichoic acid (n=24), linked, glucose substituted in the cytosol. isotetradecanoyl-lipoteichoic acid synthesis (n=24), linked, glucose substituted (EC 2.4.1.52), encoded by DESGI_RS20685.
- H2O + Glycerone-phosphate -> Phosphate + Glycerone in the cytosol. Glycerone phosphate phosphohydrolase (alkaline optimum) (EC 3.1.3.1, 3.1.3.2), encoded by DESGI_RS20310.
- H+ + Glycerol-3-phosphate + Palmitoyl-CoA -> CoA + 1-hexadecanoyl-sn-glycerol 3-phosphate in the cytosol. glycerol-3-phosphate: acyl-coa acyltransferase (16:0) (EC 2.3.1.15), encoded by DESGI_RS13395 and DESGI_RS12085.
- Palmitoyl-CoA + 1-hexadecanoyl-sn-glycerol 3-phosphate -> CoA + 1,2-dihexadecanoyl-sn-glycerol 3-phosphate in the cytosol. palmitoyl-1-acylglycerol-3-phosphate O-acyltransferase (EC 2.3.1.51), encoded by DESGI_RS12135.
- ATP + CoA + fa11 -> PPi + AMP + fa11coa in the cytosol. FACOAL170(ISO) (EC 6.2.1.3), encoded by DESGI_RS02390 and DESGI_RS19550 and DESGI_RS18920 and DESGI_RS05355 and DESGI_RS19065 and DESGI_RS11080 and DESGI_RS02435 and DESGI_RS09120 and DESGI_RS02395 and DESGI_RS12595 and DESGI_RS11450 and DESGI_RS05385 and DESGI_RS06745 and DESGI_RS12590 and DESGI_RS08440 and DESGI_RS09215 and DESGI_RS11615 and DESGI_RS02235 and DESGI_RS15980 and DESGI_RS17525 and DESGI_RS12955.
- 24 UDP-glucose + Isohexadecanoyllipoteichoic acid (n=24), linked, unsubstituted <-> 24 UDP + Isohexadecanoyllipoteichoic acid (n=24), linked, glucose substituted in the cytosol. isohexadecanoyl-lipoteichoic acid synthesis (n=24), linked, glucose substituted (EC 2.4.1.52), encoded by DESGI_RS20685.
- ATP + CoA + fa3 -> PPi + AMP + fa3coa in the cytosol. FACOAL150(ISO) (EC 6.2.1.3), encoded by DESGI_RS02390 and DESGI_RS19550 and DESGI_RS18920 and DESGI_RS05355 and DESGI_RS19065 and DESGI_RS11080 and DESGI_RS02435 and DESGI_RS09120 and DESGI_RS02395 and DESGI_RS12595 and DESGI_RS11450 and DESGI_RS05385 and DESGI_RS06745 and DESGI_RS12590 and DESGI_RS08440 and DESGI_RS09215 and DESGI_RS11615 and DESGI_RS15980 and DESGI_RS02235 and DESGI_RS17525 and DESGI_RS12955.
- 24 UDP-N-acetylglucosamine + Isohexadecanoyllipoteichoic acid (n=24), linked, unsubstituted <-> 24 UDP + Isohexadecanoyllipoteichoic acid (n=24), linked, N-acetyl-D-glucosamine in the cytosol. isohexadecanoyl-lipoteichoic acid synthesis (n=24), linked, N-acetylglucosamine substituted (EC 2.7.8.-), encoded by DESGI_RS12360 and DESGI_RS20675.
- Phosphate + Glycogen <-> Glucose-1-phosphate + glycogen(n-1) in the cytosol. 1,4-alpha-glucan-branching enzyme, encoded by DESGI_RS18945 and DESGI_RS17835.
- NADH + H+ + (2E)-Dodecenoyl-CoA -> NAD + Lauroyl-CoA in the cytosol. acyl-CoA dehydrogenase (dodecanoyl-CoA), encoded by DESGI_RS02470 and DESGI_RS22225.
- H2O + 5-Hydroxyisourate -> CO2 + H+ + Allantoin in the cytosol. rxn04133, no gene assigned.
- H2O + Acetamide -> NH3 + Acetate in the cytosol. Acetamide amidohydrolase (EC 3.5.1.4), encoded by DESGI_RS11365.
- Malonyl-acyl-carrierprotein- + 8-methyl-nonanoyl-ACP -> CO2 + ACP + 10-methyl-3-oxo-undecanoyl-ACP in the cytosol. 8-methyl-nonanoyl-ACP:malonyl-[acyl-carrier-protein] C-acyltransferase (decarboxylating) (EC 2.3.1.0), encoded by DESGI_RS13390 and DESGI_RS13365 and DESGI_RS16290.
- NADPH + H+ + 10-methyl-3-oxo-undecanoyl-ACP <-> NADP + 10-methyl-3-hydroxy-undecanoyl-ACP in the cytosol. 10-methyl-3-oxo-undecanoyl-ACP:NADP+ oxidoreductase (EC 1.1.1.0), encoded by DESGI_RS13375 and DESGI_RS04180 and DESGI_RS03045 and DESGI_RS03155 and DESGI_RS05425 and DESGI_RS03160 and DESGI_RS09340 and DESGI_RS03040.
- 24 UDP-N-acetylglucosamine + Myristoyllipoteichoic acid (n=24), linked, unsubstituted <-> 24 UDP + Myristoyllipoteichoic acid (n=24), linked, N-acetyl-D-glucosamine in the cytosol. myristoyl-lipoteichoic acid synthesis (n=24), linked, N-acetylglucosamine substituted (EC 2.7.8.-), encoded by DESGI_RS12360 and DESGI_RS20675.
- H2O + Cystathionine -> NH3 + Pyruvate + Homocysteine in the cytosol. Cystathionine L-homocysteine-lyase (deaminating) (EC 4.4.1.8), encoded by DESGI_RS07090.
- O2 + 2 Isobutyryl-CoA -> 2 H2O + 2 Methacrylyl-CoA in the cytosol. 2-Methylpropanoyl-CoA:oxygen 2,3-oxidoreductase (EC 1.3.99.2), encoded by DESGI_RS09130 and DESGI_RS05440 and DESGI_RS12970 and DESGI_RS02215 and DESGI_RS02265 and DESGI_RS01955 and DESGI_RS19070 and DESGI_RS03175 and DESGI_RS08435 and DESGI_RS21915 and DESGI_RS15835 and DESGI_RS02375 and DESGI_RS03060.
- 24 UDP-N-acetylglucosamine + Isotetradecanoyllipoteichoic acid (n=24), linked, unsubstituted <-> 24 UDP + Isotetradecanoyllipoteichoic acid (n=24), linked, N-acetyl-D-glucosamine in the cytosol. isotetradecanoyl-lipoteichoic acid synthesis (n=24), linked, N-acetylglucosamine substituted (EC 2.7.8.-), encoded by DESGI_RS20675 and DESGI_RS12360.
- Malonyl-acyl-carrierprotein- + 10-methyl-undecanoyl-ACP -> CO2 + ACP + 12-methyl-3-oxo-tridecanoyl-ACP in the cytosol. 10-methyl-undecanoyl-ACP:malonyl-[acyl-carrier-protein] C-acyltransferase (decarboxylating) (EC 2.3.1.0), encoded by DESGI_RS13390 and DESGI_RS13365 and DESGI_RS16290.
- NADPH + H+ + 12-methyl-3-oxo-tridecanoyl-ACP <-> NADP + 12-methyl-3-hydroxy-tridecanoyl-ACP in the cytosol. 12-methyl-3-oxo-tridecanoyl-ACP:NADP+ oxidoreductase (EC 1.1.1.0), encoded by DESGI_RS13375 and DESGI_RS04180 and DESGI_RS03045 and DESGI_RS03155 and DESGI_RS05425 and DESGI_RS03160 and DESGI_RS09340 and DESGI_RS03040.
- 45 CDPglycerol + N-Acetyl-beta-D-mannosaminyl-1,4-N-acetyl-D- glucosaminyldiphosphoundecaprenol -> 45 CMP + 45 H+ + Prenol-45n teichoic acid in the cytosol. CDP-glycerol:poly(glycerophosphate) glycerophosphotransferase (EC 2.7.8.12), no gene assigned.
- 45 UDP-glucose + Prenol-45n teichoic acid <-> 45 UDP + Prenol-45n teichoic acid-glucose substituted in the cytosol. Poly(glycerol-phosphate) alpha-glucosyltransferase (EC 2.4.1.52), encoded by DESGI_RS20685.
- 45 ATP + 45 D-Alanine + Prenol-45n teichoic acid -> 45 PPi + 45 AMP + 90 H+ + Prenol-45n teichoic acid-alanine substituted in the cytosol. D-alanine-poly(phosphoribitol) ligase (EC 6.1.1.13), no gene assigned.
- UDP-glucose + 1,2-Diacyl-sn-glycerol dioctadecanoyl -> UDP + Monoglucosyl-1,2 distearoylglycerol in the cytosol. stearoyl-UDP-glucosyltransferase (monoglucosyl), no gene assigned.
- UDP-glucose + Monoglucosyl-1,2 distearoylglycerol -> UDP + Diglucosyl-1,2 distearoylglycerol in the cytosol. stearoyl-UDP-glucosyltransferase (diglucosyl), no gene assigned.
- 24 CDPglycerol + Diglucosyl-1,2 distearoylglycerol -> 24 CMP + 24 H+ + Stearoyllipoteichoic acid (n=24), linked, unsubstituted in the cytosol. stearoyl-lipoteichoic acid synthesis (n=24), linked, unsubstituted (EC 2.7.8.12), no gene assigned.
- 24 UDP-N-acetylglucosamine + Stearoyllipoteichoic acid (n=24), linked, unsubstituted <-> 24 UDP + Stearoyllipoteichoic acid (n=24), linked, N-acetyl-D-glucosamine in the cytosol. stearoyl-lipoteichoic acid synthesis (n=24), linked, N-acetylglucosamine substituted (EC 2.7.8.-), encoded by DESGI_RS12360 and DESGI_RS20675.
- 24 UDP-glucose + Stearoyllipoteichoic acid (n=24), linked, unsubstituted <-> 24 UDP + Stearoyllipoteichoic acid (n=24), linked, glucose substituted in the cytosol. stearoyl-lipoteichoic acid synthesis (n=24), linked, glucose substituted (EC 2.4.1.52), encoded by DESGI_RS20685.
- 24 ATP + 24 D-Alanine + Stearoyllipoteichoic acid (n=24), linked, unsubstituted -> 24 PPi + 24 AMP + 48 H+ + Stearoyllipoteichoic acid (n=24), linked, D-alanine substituted in the cytosol. stearoyl-lipoteichoic acid synthesis (n=24), unlinked, D-alanine substituted, no gene assigned.
- 6 H+ + Sulfite + 3 Reducedferredoxin -> 3 H2O + H2S + 3 Oxidizedferredoxin in the cytosol. sulphite reductase (EC 1.8.7.1), no gene assigned.
- O2 + 2-Octaprenyl-6-methoxyphenol -> H2O + 2-Octaprenyl-6-methoxy-1,4-benzoquinone in the cytosol. 2-octaprenyl-6-methoxyphenol hydroxylase, no gene assigned.
- 2-Oxoglutarate + H+ + Isochorismate -> CO2 + Pyruvate + SHCHC in the cytosol. menaquinone biosynthesis protein-related (EC 2.5.1.64, 4.1.1.71, 4.1.3.-), no gene assigned.
- H2O + Adenosine 3-5-bisphosphate -> Phosphate + AMP in the cytosol. Adenosine 3',5'-bisphosphate 3'-phosphohydrolase (EC 3.1.3.7), no gene assigned.
- UDP-glucose + 1,2-Diisoheptadecanoyl-sn-glycerol -> UDP + Monoglucosyl-1,2 diisoheptadecanoylglycerol in the cytosol. isoheptadecanoyl-UDP-glucosyltransferase (monoglucosyl), no gene assigned.
- UDP-glucose + Monoglucosyl-1,2 diisoheptadecanoylglycerol -> UDP + Diglucosyl-1,2 diisoheptadecanoylglycerol in the cytosol. isoheptadecanoyl-UDP-glucosyltransferase (diglucosyl), no gene assigned.
- 24 CDPglycerol + Diglucosyl-1,2 diisoheptadecanoylglycerol -> 24 CMP + 24 H+ + Isoheptadecanoyllipoteichoic acid (n=24), linked, unsubstituted in the cytosol. isoheptadecanoyl-lipoteichoic acid synthesis (n=24), linked, unsubstituted (EC 2.7.8.12), no gene assigned.
- 24 UDP-N-acetylglucosamine + Isoheptadecanoyllipoteichoic acid (n=24), linked, unsubstituted <-> 24 UDP + Isoheptadecanoyllipoteichoic acid (n=24), linked, N-acetyl-D-glucosamine in the cytosol. isoheptadecanoyl-lipoteichoic acid synthesis (n=24), linked, N-acetylglucosamine substituted (EC 2.7.8.-), encoded by DESGI_RS20675 and DESGI_RS12360.
- 24 UDP-glucose + Isoheptadecanoyllipoteichoic acid (n=24), linked, unsubstituted <-> 24 UDP + Isoheptadecanoyllipoteichoic acid (n=24), linked, glucose substituted in the cytosol. isoheptadecanoyl-lipoteichoic acid synthesis (n=24), linked, glucose substituted (EC 2.4.1.52), encoded by DESGI_RS20685.
- 24 ATP + 24 D-Alanine + Isoheptadecanoyllipoteichoic acid (n=24), linked, unsubstituted -> 24 PPi + 24 AMP + 48 H+ + Isoheptadecanoyllipoteichoic acid (n=24), linked, D-alanine substituted in the cytosol. isoheptadecanoyl-lipoteichoic acid synthesis (n=24), unlinked, D-alanine substituted, no gene assigned.
- H2O + 30 UDP-glucose + 30 UDP-N-acetyl-D-galactosamine -> 30 UDP + 30 H+ + 30 UMP + tcam in the cytosol. TECA4S, no gene assigned.
- UDP-glucose + 1,2-Dianteisoheptadecanoyl-sn-glycerol -> UDP + Monoglucosyl-1,2 dianteisoheptadecanoylglycerol in the cytosol. anteisoheptadecanoyl-UDP-glucosyltransferase (monoglucosyl), no gene assigned.
- UDP-glucose + Monoglucosyl-1,2 dianteisoheptadecanoylglycerol -> UDP + Diglucosyl-1,2 dianteisoheptadecanoylglycerol in the cytosol. anteisoheptadecanoyl-UDP-glucosyltransferase (diglucosyl), no gene assigned.
- 24 CDPglycerol + Diglucosyl-1,2 dianteisoheptadecanoylglycerol -> 24 CMP + 24 H+ + Anteisoheptadecanoyllipoteichoic acid (n=24), linked, unsubstituted in the cytosol. anteisoheptadecanoyl-lipoteichoic acid synthesis (n=24), linked, unsubstituted (EC 2.7.8.12), no gene assigned.
- 24 UDP-N-acetylglucosamine + Anteisoheptadecanoyllipoteichoic acid (n=24), linked, unsubstituted <-> 24 UDP + Anteisoheptadecanoyllipoteichoic acid (n=24), linked, N-acetyl-D-glucosamine in the cytosol. anteisoheptadecanoyl-lipoteichoic acid synthesis (n=24), linked, N-acetylglucosamine substituted (EC 2.7.8.-), encoded by DESGI_RS12360 and DESGI_RS20675.
- 24 UDP-glucose + Anteisoheptadecanoyllipoteichoic acid (n=24), linked, unsubstituted <-> 24 UDP + Anteisoheptadecanoyllipoteichoic acid (n=24), linked, glucose substituted in the cytosol. anteisoheptadecanoyl-lipoteichoic acid synthesis (n=24), linked, glucose substituted (EC 2.4.1.52), encoded by DESGI_RS20685.
- 24 ATP + 24 D-Alanine + Anteisoheptadecanoyllipoteichoic acid (n=24), linked, unsubstituted -> 24 PPi + 24 AMP + 48 H+ + Anteisoheptadecanoyllipoteichoic acid (n=24), linked, D-alanine substituted in the cytosol. anteisoheptadecanoyl-lipoteichoic acid synthesis (n=24), unlinked, D-alanine substituted, no gene assigned.
- H+ + 5-Methylthioadenosine + L-Homoserine -> H2O + S-Adenosyl-L-methionine in the cytosol. S-Adenosyl-L-methionine hydrolase (EC 3.3.1.2), no gene assigned.
- H2O + trdox + Peptide-L-methionine <-> trdrd + Peptide-L-methionine (R)-S-oxide in the cytosol. peptide-methionine:thioredoxin-disulfide S-oxidoreductase (EC 1.8.4.12), encoded by DESGI_RS05775.
- H2O2 + trdrd -> 2 H2O + trdox in the cytosol. hydrogen peroxide reductase (thioredoxin) (EC 1.11.1.-), encoded by DESGI_RS12850.